Ascorbate and aldarate metabolism in Francisella tularensis subsp. tularensis str. SCHU S4 substr. NR-28534
Subsystem of 1341656.4 (emmamglass/PATHGENN), a genome-scale metabolic model of Francisella tularensis subsp. tularensis str. SCHU S4 substr. NR-28534. It holds 3 reactions and 3 genes.
The model file names no subsystems; reactions are grouped by the subsystem or pathway that their identifiers have in BiGG, VMH, KEGG or MetaCyc, so a group may be only a fragment of its pathway.
The model names genes by KEGG entries, such as ftu:FTT_0552. These are probably homologs, not this organism's own genes.

1. D-Glucuronolactone:NAD+ oxidoreductase (rxn02122_c), EC 1.2.1.3
   Glucurone + 2 H2O + NAD <-> D-Glucarate + NADH + 3 H+  (cytosol)
   Genes: ftu:FTT_0552

2. L-Gulono-1,4-lactone lactonohydrolase (rxn32924_c), EC 3.1.1.17, 3.1.1.25
   L-Gulonolactone + H2O <-> Gulonate + H+  (cytosol)
   Genes: gmr:GmarT_39380

3. L-ascorbate 6-phosphate lactonase (rxn07492_c), EC 3.1.1.-
   L-Ascorbate 6-phosphate + H2O <-> 3-keto-L-gulonate-6-phosphate  (cytosol)
   Genes: aar:Acear_0951

Genes: ftu:FTT_0552, gmr:GmarT_39380, aar:Acear_0951